KBase model GCF_000980835.1: Reactions with no subsystem (part 1 of 2)
Organism: Corynebacterium kutscheri
196 reactions and 143 genes.

reaction | equation | compartment | EC | gene rule | PMID
rxn10298_c0: palmitoyl-lipoteichoic acid synthesis (n=24), linked, glucose substituted | 24 UDP-glucose + Palmitoyllipoteichoic acid (n=24), linked, unsubstituted <-> 24 UDP + Palmitoyllipoteichoic acid (n=24), linked, glucose substituted | cytosol | 2.4.1.52 | UL82_RS06930 | -
rxn05250_c0: FACOAL160(ISO) | ATP + CoA + fa6 -> PPi + AMP + fa6coa | cytosol | 6.2.1.3 | UL82_RS03610 and UL82_RS00725 and UL82_RS05275 and UL82_RS01150 | -
rxn10219_c0: isohexadecanoyl-1-acylglycerol-3-phosphate O-acyltransferase | fa6coa + 1-isohexadecanoyl-sn-glycerol 3-phosphate -> CoA + H+ + 1,2-diisohexadecanoyl-sn-glycerol 3-phosphate | cytosol | 2.3.1.51 | UL82_RS09800 and UL82_RS06920 | -
rxn10225_c0: isohexadecanoyl-phosphatidate cytidylyltransferase | CTP + 1,2-diisohexadecanoyl-sn-glycerol 3-phosphate <-> PPi + H+ + CDP-1,2-diisohexadecanoylglycerol | cytosol | 2.7.7.41 | UL82_RS06370 | -
rxn10264_c0: isohexadecanoyl-CDPdiacylglycerol:sn-glycerol-3-phosphate 3-phosphatidyltransferase | Glycerol-3-phosphate + CDP-1,2-diisohexadecanoylglycerol <-> CMP + Diisohexadecanoylphosphatidylglycerophosphate | cytosol | 2.7.8.5 | UL82_RS06135 | -
rxn00973_c0: citrate hydroxymutase | Citrate <-> Isocitrate | cytosol | 4.2.1.3 | UL82_RS05230 | -
rxn13783_c0: DNA replication | -> DNA replication | cytosol | - | UL82_RS03905 and UL82_RS04765 and UL82_RS00015 and UL82_RS10045 and UL82_RS06510 and UL82_RS08305 and UL82_RS00985 and UL82_RS00960 and UL82_RS00030 and UL82_RS06715 and UL82_RS09005 and UL82_RS03480 and UL82_RS00050 and UL82_RS00695 and UL82_RS05480 and UL82_RS04770 and UL82_RS00005 | -
bio1_biomass: GramPositiveBiomass auto biomass | 41.2914 ATP + 0.00793966 NAD + 0.00793966 NADP + 0.00793966 CoA + 0.00793966 FAD + 0.00793966 Pyridoxal phosphate + 0.00793966 S-Adenosyl-L-methionine + 0.261005 L-Glutamate + 0.00793966 Heme + 0.00793966 Mn2+ + 0.409331 Glycine + 0.00793966 Zn2+ + 0.267561 L-Alanine + 0.0424026 GTP + 0.323695 L-Lysine + 0.148326 L-Aspartate + 0.00793966 GSH + 0.00793966 Sulfate + 0.193398 L-Arginine + 0.0261242 CTP + 0.261005 L-Glutamine + 0.216753 L-Serine + 0.00793966 TPP + 0.00793966 Cu2+ + 0.113498 L-Methionine + 0.0282247 UTP + 0.00793966 Ca2+ + 0.0544956 L-Tryptophan + 0.176189 L-Phenylalanine + 41.257 H+ + 0.11104 L-Tyrosine + 0.056954 L-Cysteine + 0.00793966 Tetrahydrofolate + 0.00793966 Cl- + 0.34746 L-Leucine + 0.0143778 dATP + 0.00793966 Putrescine + 0.0819482 L-Histidine + 0.161028 L-Proline + 0.148326 L-Asparagine + 0.00793966 Co2+ + 0.307716 L-Valine + 0.186842 L-Threonine + 0.00793966 Calomide + 0.00793966 10-Formyltetrahydrofolate + 0.00793966 K+ + 0.00793966 Riboflavin + 0.0124966 dGTP + 0.00793966 Mg + 0.00793966 Spermidine + 0.270429 L-Isoleucine + 0.00793966 5-Methyltetrahydrofolate + 0.0124966 dCTP + 0.0143778 TTP + 0.00793966 Siroheme + 0.00180606 Bactoprenyl diphosphate + 0.00793966 Fe2+ + 0.00793966 fe3 + 0.00180606 tcam + 0.00793966 ACP + 0.00793966 2-Demethylmenaquinone 8 + 0.00793966 Menaquinone 8 + 0.00858713 phosphatidylethanolamine dioctadecanoyl + 0.00858713 Phosphatidylglycerol dioctadecanoyl + 0.00793966 Ubiquinone-8 + 0.00180606 Peptidoglycan polymer (n subunits) + 0.00180606 glycerol teichoic acid (n=45), linked, unsubstituted + 0.00180606 glycerol teichoic acid (n=45), linked, D-ala substituted + 0.00180606 glycerol teichoic acid (n=45), linked, glucose substituted + 0.00858713 Diisoheptadecanoylphosphatidylethanolamine + 0.00858713 Dianteisoheptadecanoylphosphatidylethanolamine + 0.00858713 Diisoheptadecanoylphosphatidylglycerol + 0.00858713 Dianteisoheptadecanoylphosphatidylglycerol + 0.00180606 Stearoyllipoteichoic acid (n=24), linked, unsubstituted + 0.00180606 Isoheptadecanoyllipoteichoic acid (n=24), linked, unsubstituted + 0.00180606 Anteisoheptadecanoyllipoteichoic acid (n=24), linked, unsubstituted + 0.00180606 Stearoyllipoteichoic acid (n=24), linked, glucose substituted + 0.00180606 Isoheptadecanoyllipoteichoic acid (n=24), linked, glucose substituted + 0.00180606 Anteisoheptadecanoyllipoteichoic acid (n=24), linked, glucose substituted + 0.00180606 Stearoyllipoteichoic acid (n=24), linked, N-acetyl-D-glucosamine + 0.00180606 Isoheptadecanoyllipoteichoic acid (n=24), linked, N-acetyl-D-glucosamine + 0.00180606 Anteisoheptadecanoyllipoteichoic acid (n=24), linked, N-acetyl-D-glucosamine + 0.00180606 Stearoyllipoteichoic acid (n=24), linked, D-alanine substituted + 0.00180606 Isoheptadecanoyllipoteichoic acid (n=24), linked, D-alanine substituted + 0.00180606 Anteisoheptadecanoyllipoteichoic acid (n=24), linked, D-alanine substituted + 0.00858713 Stearoylcardiolipin (B. subtilis) + 0.00858713 Isoheptadecanoylcardiolipin (B. subtilis) + 0.00858713 Anteisoheptadecanoylcardiolipin (B. subtilis) + Protein biosynthesis + DNA replication + RNA transcription -> 45.354 H2O + 41.257 ADP + 41.2491 Phosphate + 0.184895 PPi + 0.00793966 Dimethylbenzimidazole + 0.00793966 Cobinamide + Biomass + 0.00793966 apo-ACP + 0.00722423 Peptidoglycan polymer (n-1 subunits) | cytosol | - | - | -
rxn10199_c0: Peptidoglycan subunit synthesis | Undecaprenyl-diphospho-N-acetylmuramoyl--N-acetylglucosamine-L-ala-D-glu-meso-2-6-diaminopimeloyl-D-ala-D-ala + Peptidoglycan polymer (n-1 subunits) <-> Bactoprenyl diphosphate + Peptidoglycan polymer (n subunits) | cytosol | - | UL82_RS10065 and UL82_RS00835 | -
rxn10194_c0: Teichoic acid (unsubstituted) export | Prenol-45n teichoic acid + Peptidoglycan polymer (n-1 subunits) -> H+ + Undecaprenylphosphate + glycerol teichoic acid (n=45), linked, unsubstituted | cytosol | 3.6.3.40 | - | -
rxn10195_c0: Teichoic acid (glucose substituted) export | Prenol-45n teichoic acid-glucose substituted + Peptidoglycan polymer (n-1 subunits) -> H+ + Undecaprenylphosphate + glycerol teichoic acid (n=45), linked, glucose substituted | cytosol | 3.6.3.40 | - | -
rxn10196_c0: Teichoic acid (D-alanine substituted) export | Prenol-45n teichoic acid-alanine substituted + Peptidoglycan polymer (n-1 subunits) -> H+ + Undecaprenylphosphate + glycerol teichoic acid (n=45), linked, D-ala substituted | cytosol | 3.6.3.40 | - | -
rxn12008_c0: rxn12008 | Isopentenyldiphosphate + all-trans-Heptaprenyl diphosphate -> PPi + H+ + Farnesylfarnesylgeraniol | cytosol | 2.5.1.- | UL82_RS01345 | -
rxn05028_c0: (E)-octaprenyl-diphosphate:isopentenyl-diphosphate octaprenyltranstransferase | Isopentenyldiphosphate + Farnesylfarnesylgeraniol -> PPi + H+ + Solanesyl diphosphate | cytosol | 2.5.1.-, 2.5.1.84, 2.5.1.85 | UL82_RS01345 | -
rxn12637_c0: aminopeptidase | H2O + gly-asp-L <-> Glycine + L-Aspartate | cytosol | 3.4.13.18 | (UL82_RS06330 and UL82_RS01760) or UL82_RS07040 or UL82_RS05565 or (UL82_RS03290 and UL82_RS09680) | -
rxn12846_c0: Gly-Phe aminopeptidase | H2O + Gly-Phe <-> Glycine + L-Phenylalanine | cytosol | 3.4.11.2 | (UL82_RS06330 and UL82_RS01760) or UL82_RS07040 or UL82_RS05565 or (UL82_RS03290 and UL82_RS09680) | -
rxn12641_c0: aminopeptidase | H2O + L-alanylglycine <-> Glycine + L-Alanine | cytosol | 3.4.13.18 | (UL82_RS06330 and UL82_RS01760) or UL82_RS07040 or UL82_RS05565 or (UL82_RS03290 and UL82_RS09680) | -
rxn12847_c0: Gly-Try aminopeptidase | H2O + Gly-Tyr <-> Glycine + L-Tyrosine | cytosol | 3.4.11.2 | (UL82_RS06330 and UL82_RS01760) or UL82_RS07040 or UL82_RS05565 or (UL82_RS03290 and UL82_RS09680) | -
rxn12646_c0: aminopeptidase | H2O + Gly-Gln <-> Glycine + L-Glutamine | cytosol | 3.4.13.18 | (UL82_RS06330 and UL82_RS01760) or UL82_RS07040 or UL82_RS05565 or (UL82_RS03290 and UL82_RS09680) | -
rxn12844_c0: Gly-Cys aminopeptidase | H2O + Gly-Cys <-> Glycine + L-Cysteine | cytosol | 3.4.11.2 | (UL82_RS06330 and UL82_RS01760) or UL82_RS07040 or UL82_RS05565 or (UL82_RS03290 and UL82_RS09680) | -
rxn12634_c0: methionyl aminopeptidase | H2O + gly-glu-L <-> L-Glutamate + Glycine | cytosol | - | (UL82_RS06330 and UL82_RS01760) or UL82_RS07040 or UL82_RS05565 or (UL82_RS03290 and UL82_RS09680) | -
rxn01210_c0: 10-Formyltetrahydrofolate:L-glutamate ligase (ADP-forming) | ATP + L-Glutamate + 10-Formyltetrahydrofolate -> ADP + Phosphate + H+ + 10-Formyl-THF-L-glutamate | cytosol | 6.3.2.12, 6.3.2.17 | UL82_RS03370 | -
rxn12640_c0: methionyl aminopeptidase | H2O + ala-L-glu-L <-> L-Glutamate + L-Alanine | cytosol | - | (UL82_RS06330 and UL82_RS01760) or UL82_RS07040 or UL82_RS05565 or (UL82_RS03290 and UL82_RS09680) | -
rxn12644_c0: methionyl aminopeptidase | H2O + ala-L-Thr-L <-> L-Alanine + L-Threonine | cytosol | - | (UL82_RS06330 and UL82_RS01760) or UL82_RS07040 or UL82_RS05565 or (UL82_RS03290 and UL82_RS09680) | -
rxn12639_c0: aminopeptidase | H2O + Ala-Gln <-> L-Alanine + L-Glutamine | cytosol | 3.4.13.18 | (UL82_RS06330 and UL82_RS01760) or UL82_RS07040 or UL82_RS05565 or (UL82_RS03290 and UL82_RS09680) | -
rxn12633_c0: aminopeptidase | H2O + ala-L-asp-L <-> L-Alanine + L-Aspartate | cytosol | 3.4.13.18 | (UL82_RS06330 and UL82_RS01760) or UL82_RS07040 or UL82_RS05565 or (UL82_RS03290 and UL82_RS09680) | -
rxn12642_c0: aminopeptidase | H2O + Ala-His <-> L-Alanine + L-Histidine | cytosol | 3.4.13.18 | (UL82_RS06330 and UL82_RS01760) or UL82_RS07040 or UL82_RS05565 or (UL82_RS03290 and UL82_RS09680) | -
rxn12636_c0: methionyl aminopeptidase | H2O + H+ + met-L-ala-L <-> L-Alanine + L-Methionine | cytosol | - | (UL82_RS06330 and UL82_RS01760) or UL82_RS07040 or UL82_RS05565 or (UL82_RS03290 and UL82_RS09680) | -
rxn12635_c0: aminopeptidase | H2O + Gly-Met <-> Glycine + L-Methionine | cytosol | 3.4.13.18 | (UL82_RS06330 and UL82_RS01760) or UL82_RS07040 or UL82_RS05565 or (UL82_RS03290 and UL82_RS09680) | -
rxn12845_c0: Gly-Leu aminopeptidase | H2O + Gly-Leu <-> Glycine + L-Leucine | cytosol | 3.4.11.2 | (UL82_RS06330 and UL82_RS01760) or UL82_RS07040 or UL82_RS05565 or (UL82_RS03290 and UL82_RS09680) | -
rxn12645_c0: methionyl aminopeptidase | H2O + gly-asn-L <-> Glycine + L-Asparagine | cytosol | - | (UL82_RS06330 and UL82_RS01760) or UL82_RS07040 or UL82_RS05565 or (UL82_RS03290 and UL82_RS09680) | -
rxn10304_c0: isopentadecanoyl-lipoteichoic acid synthesis (n=24), linked, glucose substituted | 24 UDP-glucose + Isopentadecanoyllipoteichoic acid (n=24), linked, unsubstituted <-> 24 UDP + Isopentadecanoyllipoteichoic acid (n=24), linked, glucose substituted | cytosol | 2.4.1.52 | UL82_RS06930 | -
rxn10336_c0: stearoyl-cardiolipin synthase | 2 Phosphatidylglycerol dioctadecanoyl <-> Glycerol + Stearoylcardiolipin (B. subtilis) | cytosol | - | UL82_RS09085 | -
rxn10337_c0: isoheptadecanoyl-cardiolipin synthase | 2 Diisoheptadecanoylphosphatidylglycerol <-> Glycerol + Isoheptadecanoylcardiolipin (B. subtilis) | cytosol | - | UL82_RS09085 | -
rxn10338_c0: anteisoheptadecanoyl-cardiolipin synthase | 2 Dianteisoheptadecanoylphosphatidylglycerol <-> Glycerol + Anteisoheptadecanoylcardiolipin (B. subtilis) | cytosol | - | UL82_RS09085 | -
rxn10335_c0: myristoyl-cardiolipin synthase | 2 Phosphatidylglycerol ditetradecanoyl <-> Glycerol + Myristoylcardiolipin (B. subtilis) | cytosol | - | UL82_RS09085 | -
rxn10342_c0: isohexadecanoyl-cardiolipin synthase | 2 Diisohexadecanoylphosphatidylglycerol <-> Glycerol + Isohexadecanoylcardiolipin (B. subtilis) | cytosol | - | UL82_RS09085 | -
rxn10340_c0: isopentadecanoyl-cardiolipin synthase | 2 Diisopentadecanoylphosphatidylglycerol <-> Glycerol + Isopentadecanoylcardiolipin (B. subtilis) | cytosol | - | UL82_RS09085 | -
rxn10334_c0: palmitoyl-cardiolipin synthase | 2 Phosphatidylglycerol dihexadecanoyl <-> Glycerol + Palmitoylcardiolipin (B. subtilis) | cytosol | - | UL82_RS09085 | -
rxn10339_c0: isotetradecanoyl-cardiolipin synthase | 2 Diisotetradecanoylphosphatidylglycerol <-> Glycerol + Isotetradecanoylcardiolipin (B. subtilis) | cytosol | - | UL82_RS09085 | -
rxn10341_c0: anteisopentadecanoyl-cardiolipin synthase | 2 Dianteisopentadecanoylphosphatidylglycerol <-> Glycerol + Anteisopentadecanoylcardiolipin (B. subtilis) | cytosol | - | UL82_RS09085 | -
rxn05418_c0: 8-methyl-3-oxo-nonanoyl-ACP:NADP+ oxidoreductase | NADPH + H+ + 8-methyl-3-oxo-nonanoyl-ACP <-> NADP + 8-methyl-3-hydroxy-nonanoyl-ACP | cytosol | 1.1.1.0 | UL82_RS10235 | -
rxn02113_c0: 2-Acetolactate carboxy-lyase | H+ + ALCTT -> CO2 + ACTN | cytosol | 4.1.1.5 | UL82_RS07555 | -
rxn10060_c0: NAD kinase (dTTP) | NAD + TTP <-> NADP + H+ + dTDP | cytosol | 2.7.1.23 | UL82_RS04730 | -
rxn10307_c0: palmitoyl-lipoteichoic acid synthesis (n=24), linked, N-acetylglucosamine substituted | 24 UDP-N-acetylglucosamine + Palmitoyllipoteichoic acid (n=24), linked, unsubstituted <-> 24 UDP + Palmitoyllipoteichoic acid (n=24), linked, N-acetyl-D-glucosamine | cytosol | 2.7.8.- | UL82_RS07245 | -
rxn12638_c0: methionyl aminopeptidase | H2O + gly-pro-L -> Glycine + L-Proline | cytosol | - | (UL82_RS06330 and UL82_RS01760) or UL82_RS07040 or UL82_RS05565 or (UL82_RS03290 and UL82_RS09680) | -
rxn05248_c0: FACOAL150(anteiso) | ATP + CoA + fa4 -> PPi + AMP + fa4coa | cytosol | 6.2.1.3 | UL82_RS03610 and UL82_RS05275 and UL82_RS00725 and UL82_RS01150 | -
rxn10218_c0: anteisopentadecanoyl-1-acylglycerol-3-phosphate O-acyltransferase | fa4coa + 1-anteisopentadecanoyl-sn-glycerol 3-phosphate -> CoA + H+ + 1,2-dianteisopentadecanoyl-sn-glycerol 3-phosphate | cytosol | 2.3.1.51 | UL82_RS09800 and UL82_RS06920 | -
rxn10224_c0: anteisopentadecanoyl-phosphatidate cytidylyltransferase | CTP + 1,2-dianteisopentadecanoyl-sn-glycerol 3-phosphate <-> PPi + H+ + CDP-1,2-dianteisopentadecanoylglycerol | cytosol | 2.7.7.41 | UL82_RS06370 | -
rxn10263_c0: anteisopentadecanoyl-CDPdiacylglycerol:sn-glycerol-3-phosphate 3-phosphatidyltransferase | Glycerol-3-phosphate + CDP-1,2-dianteisopentadecanoylglycerol <-> CMP + Dianteisopentadecanoylphosphatidylglycerophosphate | cytosol | 2.7.8.5 | UL82_RS06135 | -
rxn05461_c0: 3-Hydroxyoctodecanoyl-ACP:NADP+ oxidoreductase | NADPH + H+ + 3-Oxooctodecanoyl-ACP <-> NADP + 3-Hydroxyoctodecanoyl-ACP | cytosol | 1.1.1.0 | UL82_RS10235 | -
rxn10314_c0: anteisopentadecanoyl-lipoteichoic acid synthesis (n=24), linked, N-acetylglucosamine substituted | 24 UDP-N-acetylglucosamine + Anteisopentadecanoyllipoteichoic acid (n=24), linked, unsubstituted <-> 24 UDP + Anteisopentadecanoyllipoteichoic acid (n=24), linked, N-acetyl-D-glucosamine | cytosol | 2.7.8.- | UL82_RS07245 | -
rxn10213_c0: stearoyl-1-acylglycerol-3-phosphate O-acyltransferase | H+ + strcoa + 1-octadecanoyl-sn-glycerol 3-phosphate -> CoA + 1,2-dioctadecanoyl-sn-glycerol 3-phosphate | cytosol | 2.3.1.51 | UL82_RS09800 and UL82_RS06920 | -
rxn05229_c0: NCAIR synthetase and NCAIR mutase | ATP + H2CO3 + AIR -> ADP + Phosphate + H+ + 5'-Phosphoribosyl-4-carboxy-5-aminoimidazole | cytosol | - | UL82_RS02230 and UL82_RS02225 | -
rxn05410_c0: 4-methyl-3-oxo-pentanoyl-ACP:NADP+ oxidoreductase | NADPH + H+ + 4-methyl-3-oxo-pentanoyl-ACP <-> NADP + 4-methyl-3-hydroxy-pentanoyl-ACP | cytosol | 1.1.1.0 | UL82_RS10235 | -
rxn05422_c0: 10-methyl-3-oxo-undecanoyl-ACP:NADP+ oxidoreductase | NADPH + H+ + 10-methyl-3-oxo-undecanoyl-ACP <-> NADP + 10-methyl-3-hydroxy-undecanoyl-ACP | cytosol | 1.1.1.0 | UL82_RS10235 | -
rxn09562_c0: guanylate kinase (GMP:dATP) | H+ + dATP + GMP <-> GDP + dADP | cytosol | - | UL82_RS05500 | -
rxn13784_c0: RNA transcription | -> RNA transcription | cytosol | - | UL82_RS10470 and UL82_RS06460 and UL82_RS01425 and UL82_RS01795 and UL82_RS06255 and UL82_RS06530 and UL82_RS10540 and UL82_RS01420 and UL82_RS05895 | -
rxn00058_c0: Ferrocytochrome-c:oxygen oxidoreductase | O2 + 4 H+ + 4 Cytochrome c2+ <-> 2 H2O + 4 Cytochrome c3+ | cytosol | 1.7.2.1, 1.9.3.1 | UL82_RS07000 or UL82_RS02985 or UL82_RS06985 | -
rxn05735_c0: aldehyde dehydrogenase (aminoacetaldehyde, NAD) | H2O + NAD + Aminoacetaldehyde -> NADH + Glycine + 2 H+ | cytosol | - | UL82_RS09275 | -
rxn12643_c0: aminopeptidase | H2O + Ala-Leu -> L-Alanine + L-Leucine | cytosol | 3.4.13.18 | (UL82_RS06330 and UL82_RS01760) or UL82_RS07040 or UL82_RS05565 or (UL82_RS03290 and UL82_RS09680) | -
rxn10299_c0: myristoyl-lipoteichoic acid synthesis (n=24), linked, glucose substituted | 24 UDP-glucose + Myristoyllipoteichoic acid (n=24), linked, unsubstituted <-> 24 UDP + Myristoyllipoteichoic acid (n=24), linked, glucose substituted | cytosol | 2.4.1.52 | UL82_RS06930 | -
rxn05251_c0: FACOAL170(anteiso) | ATP + CoA + fa12 -> PPi + AMP + fa12coa | cytosol | 6.2.1.3 | UL82_RS03610 and UL82_RS00725 and UL82_RS05275 and UL82_RS01150 | -
rxn10215_c0: anteisoheptadecanoyl-1-acylglycerol-3-phosphate O-acyltransferase | fa12coa + 1-anteisoheptadecanoyl-sn-glycerol 3-phosphate -> CoA + H+ + 1,2-dianteisoheptadecanoyl-sn-glycerol 3-phosphate | cytosol | 2.3.1.51 | UL82_RS09800 and UL82_RS06920 | -
rxn10221_c0: anteisoheptadecanoyl-phosphatidate cytidylyltransferase | CTP + 1,2-dianteisoheptadecanoyl-sn-glycerol 3-phosphate <-> PPi + H+ + CDP-1,2-dianteisoheptadecanoylglycerol | cytosol | 2.7.7.41 | UL82_RS06370 | -
rxn10260_c0: anteisoheptadecanoyl-CDPdiacylglycerol:sn-glycerol-3-phosphate 3-phosphatidyltransferase | Glycerol-3-phosphate + CDP-1,2-dianteisoheptadecanoylglycerol <-> CMP + Dianteisoheptadecanoylphosphatidylglycerophosphate | cytosol | 2.7.8.5 | UL82_RS06135 | -
rxn10266_c0: anteisoheptadecanoyl-Phosphatidylglycerophosphate phosphohydrolase | H2O + Dianteisoheptadecanoylphosphatidylglycerophosphate -> Phosphate + H+ + Dianteisoheptadecanoylphosphatidylglycerol | cytosol | 3.1.3.27 | - | -
rxn10227_c0: anteisoheptadecanoyl-CDPdiacylglycerol-serine O-phosphatidyltransferase | L-Serine + CDP-1,2-dianteisoheptadecanoylglycerol -> CMP + 2 H+ + Dianteisoheptadecanoylphosphatidylserine | cytosol | 2.7.8.8 | - | -
rxn10233_c0: anteisoheptadecanoyl-phosphatidylserine decarboxylase | 2 H+ + Dianteisoheptadecanoylphosphatidylserine -> CO2 + Dianteisoheptadecanoylphosphatidylethanolamine | cytosol | 4.1.1.65 | - | -
rxn10254_c0: anteisoheptadecanoyl-Diacylglycerol kinase | ADP + 1,2-dianteisoheptadecanoyl-sn-glycerol 3-phosphate -> ATP + 1,2-Dianteisoheptadecanoyl-sn-glycerol | cytosol | 2.7.1.107 | - | -
rxn10284_c0: anteisoheptadecanoyl-UDP-glucosyltransferase (monoglucosyl) | UDP-glucose + 1,2-Dianteisoheptadecanoyl-sn-glycerol -> UDP + Monoglucosyl-1,2 dianteisoheptadecanoylglycerol | cytosol | - | - | -
rxn10275_c0: anteisoheptadecanoyl-UDP-glucosyltransferase (diglucosyl) | UDP-glucose + Monoglucosyl-1,2 dianteisoheptadecanoylglycerol -> UDP + Diglucosyl-1,2 dianteisoheptadecanoylglycerol | cytosol | - | - | -
rxn10293_c0: anteisoheptadecanoyl-lipoteichoic acid synthesis (n=24), linked, unsubstituted | 24 CDPglycerol + Diglucosyl-1,2 dianteisoheptadecanoylglycerol -> 24 CMP + 24 H+ + Anteisoheptadecanoyllipoteichoic acid (n=24), linked, unsubstituted | cytosol | 2.7.8.12 | - | -
rxn10311_c0: anteisoheptadecanoyl-lipoteichoic acid synthesis (n=24), linked, N-acetylglucosamine substituted | 24 UDP-N-acetylglucosamine + Anteisoheptadecanoyllipoteichoic acid (n=24), linked, unsubstituted <-> 24 UDP + Anteisoheptadecanoyllipoteichoic acid (n=24), linked, N-acetyl-D-glucosamine | cytosol | 2.7.8.- | UL82_RS07245 | -
rxn10302_c0: anteisoheptadecanoyl-lipoteichoic acid synthesis (n=24), linked, glucose substituted | 24 UDP-glucose + Anteisoheptadecanoyllipoteichoic acid (n=24), linked, unsubstituted <-> 24 UDP + Anteisoheptadecanoyllipoteichoic acid (n=24), linked, glucose substituted | cytosol | 2.4.1.52 | UL82_RS06930 | -
rxn10320_c0: anteisoheptadecanoyl-lipoteichoic acid synthesis (n=24), unlinked, D-alanine substituted | 24 ATP + 24 D-Alanine + Anteisoheptadecanoyllipoteichoic acid (n=24), linked, unsubstituted -> 24 PPi + 24 AMP + 48 H+ + Anteisoheptadecanoyllipoteichoic acid (n=24), linked, D-alanine substituted | cytosol | - | - | -
rxn10206_c0: anteisoheptadecanoyl-glycerol-3-phosphate O-acyltransferase | Glycerol-3-phosphate + fa12coa -> CoA + 1-anteisoheptadecanoyl-sn-glycerol 3-phosphate | cytosol | 2.3.1.15 | - | -
rxn13782_c0: Protein biosynthesis | -> Protein biosynthesis | cytosol | - | UL82_RS05655 and UL82_RS01540 and UL82_RS03410 and UL82_RS07295 and UL82_RS01780 and UL82_RS01800 and UL82_RS01685 and UL82_RS03495 and UL82_RS01555 and UL82_RS01875 and UL82_RS02115 and UL82_RS10050 and UL82_RS10040 and UL82_RS01650 and UL82_RS06765 and UL82_RS05625 and UL82_RS02590 and UL82_RS06200 and UL82_RS06475 and UL82_RS01560 and UL82_RS01530 and UL82_RS01640 and UL82_RS01400 and UL82_RS08250 and UL82_RS01785 and UL82_RS04615 and UL82_RS01565 and UL82_RS01680 and UL82_RS03920 and UL82_RS01545 and UL82_RS02470 and UL82_RS08245 and UL82_RS01790 and UL82_RS01550 and UL82_RS01570 and UL82_RS01645 and UL82_RS05770 and UL82_RS03990 and UL82_RS03925 and UL82_RS08135 and UL82_RS04625 and UL82_RS01675 and UL82_RS06390 and UL82_RS04675 and UL82_RS01475 and UL82_RS09805 and UL82_RS01690 and UL82_RS04630 and UL82_RS06435 and UL82_RS01535 and UL82_RS01880 and UL82_RS01575 and UL82_RS03415 and UL82_RS01695 and UL82_RS02945 and UL82_RS01525 and UL82_RS03365 and UL82_RS02530 and UL82_RS04135 and UL82_RS10545 and UL82_RS05470 and UL82_RS01385 and UL82_RS01405 and UL82_RS05610 and UL82_RS10200 and UL82_RS04610 and UL82_RS01700 and UL82_RS01480 | -
rxn05430_c0: 14-methyl-3-oxo-pentadecanoyl-ACP:NADP+ oxidoreductase | NADPH + H+ + 14-methyl-3-oxo-pentadecanoyl-ACP <-> NADP + 14-methyl-3-hydroxy-pentadecanoyl-ACP | cytosol | 1.1.1.0 | UL82_RS10235 | -
rxn10305_c0: anteisopentadecanoyl-lipoteichoic acid synthesis (n=24), linked, glucose substituted | 24 UDP-glucose + Anteisopentadecanoyllipoteichoic acid (n=24), linked, unsubstituted <-> 24 UDP + Anteisopentadecanoyllipoteichoic acid (n=24), linked, glucose substituted | cytosol | 2.4.1.52 | UL82_RS06930 | -
rxn00547_c0: ATP:D-fructose 6-phosphotransferase | ATP + D-Fructose <-> ADP + H+ + D-fructose-6-phosphate | cytosol | 2.7.1.1, 2.7.1.4 | UL82_RS02525 | -
rxn00559_c0: D-mannose-6-phosphate aldose-ketose-isomerase | D-mannose-6-phosphate <-> D-fructose-6-phosphate | cytosol | 5.3.1.8 | UL82_RS02305 | -
rxn00558_c0: D-glucose-6-phosphate aldose-ketose-isomerase | D-glucose-6-phosphate <-> D-fructose-6-phosphate | cytosol | 5.3.1.9 | UL82_RS08315 | -
rxn02187_c0: 2-Acetolactate methylmutase | ALCTT <-> 2-Oxo-3-hydroxyisovalerate | cytosol | 5.4.99.3 | UL82_RS04075 | -
rxn10313_c0: isopentadecanoyl-lipoteichoic acid synthesis (n=24), linked, N-acetylglucosamine substituted | 24 UDP-N-acetylglucosamine + Isopentadecanoyllipoteichoic acid (n=24), linked, unsubstituted <-> 24 UDP + Isopentadecanoyllipoteichoic acid (n=24), linked, N-acetyl-D-glucosamine | cytosol | 2.7.8.- | UL82_RS07245 | -
rxn04132_c0: rxn04132 | H2O + 5-Hydroxyisourate -> CO2 + H+ + (R)-Allantoin | cytosol | - | - | -